One subsystem of 515621.3 (emmamglass/PATHGENN), a genome-scale metabolic model of Clostridium botulinum Ba4 str. 657: 9 reactions and 20 genes.
The model file names no subsystems; reactions are grouped by the subsystem or pathway that their identifiers have in BiGG, VMH, KEGG or MetaCyc, so a group may be only a fragment of its pathway.
Identifiers like cbj:H04402_02153 are KEGG genes, often of other species, which seem to stand in for this genome's matching genes.

1. Hydroxypyruvate Aldose-Ketose-Isomerase, EC 5.3.1.22
   Hydroxypyruvate ⇌ Tartronate semialdehyde  (cytosol)
   Genes: cbj:H04402_02153

2. 2-Keto-4-Hydroxyglutaric Aldolase, EC 4.1.3.16, 4.1.3.42
   4-Hydroxy-2-oxoglutarate ⇌ Pyruvate + Glyoxalate  (cytosol)
   Genes: cbi:CLJ_B0346 or ksk:KSE_64910

3. Glycolate dehydrogenase (NAD), EC 1.1.1.26, 1.1.1.29, 1.1.99.14
   NAD + Glycolate ⇌ NADH + Glyoxalate + H+  (cytosol)
   Genes: afla:FHG64_18250

4. CAT, EC 1.11.1.21, 1.11.1.6
   2 H2O2 → 2 H2O + O2  (cytosol)
   Genes: cbv:U729_265 or rsa:RSal33209_0845

5. Oxalate Decarboxylase, EC 4.1.1.2
   Oxalate + H+ → Formate + CO2  (cytosol)
   Genes: cbi:CLJ_B0900

6. Nad+ Oxidoreductase, EC 1.17.1.9, 1.2.1.2
   NAD + Formate → NADH + CO2  (cytosol)
   Genes: npp:PP1Y_AT21369 or aak:AA2016_5393 or sul:SYO3AOP1_0029 or tos:Theos_1375

7. Aminomethyltransferase, EC 1.4.4.2, 1.8.1.4, 2.1.2.10
   NAD + Glycine + Tetrahydrofolate ⇌ NADH + CO2 + NH3 + 5-10-Methylenetetrahydrofolate  (cytosol)
   Genes: cbi:CLJ_B1743 or cbi:CLJ_B0769 or cbi:CLJ_B0768 or cbi:CLJ_B0770 or cbi:CLJ_B0771 or cbi:CLJ_B0772

8. (S)-2-Hydroxy-Acid Oxidase, EC 1.1.3.15
   Glycolate + O2 → H2O2 + Glyoxalate  (cytosol)
   Genes: cbi:CLJ_B1054 or bts:Btus_1991

9. (2S)-ethylmalonyl-CoA epimerase, EC 5.1.99.1
   Ethylmalonyl-CoA ⇌ (2R)-ethylmalonyl-CoA  (cytosol)
   Genes: ast:Asulf_00513

Subsystem: Glyoxylate and dicarboxylate metabolism